Fatty acid activation (endoplasmic reticular) in Homo sapiens
Subsystem of blankName (saracardoso/Metabolic_Models), a genome-scale metabolic model of Homo sapiens. It holds 55 reactions and 11 genes.

1. MAR02942, EC 6.2.1.3
   AMP + lauroyl-CoA + PPi => ATP + CoA + lauric acid  (endoplasmic reticulum)
   Genes: ACSL4 or ACSBG1 or ACSL3 or ACSBG2 or SLC27A2 or ACSL1 or ACSL6 or ACSL5 or MEIKIN Closed in the default model.

2. MAR02943, EC 6.2.1.3
   AMP + PPi + tridecanoyl-CoA => ATP + CoA + tridecylic acid  (endoplasmic reticulum)
   Genes: ACSL4 or ACSBG1 or ACSL3 or ACSBG2 or SLC27A2 or ACSL1 or ACSL6 or ACSL5 or MEIKIN Closed in the default model.

3. MAR02944, EC 6.2.1.3
   AMP + myristoyl-CoA + PPi => ATP + CoA + myristic acid  (endoplasmic reticulum)
   Genes: ACSL4 or ACSBG1 or ACSL3 or ACSBG2 or SLC27A2 or ACSL1 or ACSL6 or ACSL5 or MEIKIN Closed in the default model.

4. MAR02945, EC 6.2.1.3
   5-tetradecenoyl-CoA + AMP + PPi => ATP + CoA + physeteric acid  (endoplasmic reticulum)
   Genes: ACSL4 or ACSBG1 or ACSL3 or ACSBG2 or SLC27A2 or ACSL1 or ACSL6 or ACSL5 or MEIKIN Closed in the default model.

5. MAR02946, EC 6.2.1.3
   (9E)-tetradecenoic acid + ATP + CoA => (9E)-tetradecenoyl-CoA + AMP + PPi  (endoplasmic reticulum)
   Genes: ACSL4 or ACSBG1 or ACSL3 or ACSBG2 or SLC27A2 or ACSL1 or ACSL6 or ACSL5 or MEIKIN Closed in the default model.

6. MAR02947, EC 6.2.1.3
   (7Z)-tetradecenoic acid + ATP + CoA => (7Z)-tetradecenoyl-CoA + AMP + PPi  (endoplasmic reticulum)
   Genes: ACSL4 or ACSBG1 or ACSL3 or ACSBG2 or SLC27A2 or ACSL1 or ACSL6 or ACSL5 or MEIKIN Closed in the default model.

7. MAR02948, EC 6.2.1.3
   AMP + pentadecanoyl-CoA + PPi => ATP + CoA + pentadecylic acid  (endoplasmic reticulum)
   Genes: ACSL4 or ACSBG1 or ACSL3 or ACSBG2 or SLC27A2 or ACSL1 or ACSL6 or ACSL5 or MEIKIN Closed in the default model.

8. MAR02949, EC 6.2.1.3
   AMP + palmitoyl-CoA + PPi <=> ATP + CoA + palmitate  (endoplasmic reticulum)
   Genes: ACSL4 or ACSBG1 or ACSL3 or ACSBG2 or SLC27A2 or ACSL1 or ACSL6 or ACSL5 or MEIKIN
   Evidence: PMID 8584017, 10548543, 17379924, 17681178, 10548543

9. MAR02951, EC 6.2.1.3
   7-hexadecenoyl-CoA + AMP + PPi => 7-palmitoleic acid + ATP + CoA  (endoplasmic reticulum)
   Genes: ACSL4 or ACSBG1 or ACSL3 or ACSBG2 or SLC27A2 or ACSL1 or ACSL6 or ACSL5 or MEIKIN Closed in the default model.

10. MAR02952, EC 6.2.1.3
   AMP + palmitoleoyl-CoA + PPi => ATP + CoA + palmitolate  (endoplasmic reticulum)
   Genes: ACSL4 or ACSBG1 or ACSL3 or ACSBG2 or SLC27A2 or ACSL1 or ACSL6 or ACSL5 or MEIKIN
   Evidence: PMID 8584017, 9784915, 10479480 Closed in the default model.

11. MAR02954, EC 6.2.1.3
   AMP + heptadecanoyl-CoA + PPi => ATP + CoA + margaric acid  (endoplasmic reticulum)
   Genes: ACSL4 or ACSBG1 or ACSL3 or ACSBG2 or SLC27A2 or ACSL1 or ACSL6 or ACSL5 or MEIKIN Closed in the default model.

12. MAR02955, EC 6.2.1.3
   (10Z)-heptadecenoic acid + ATP + CoA => (10Z)-heptadecenoyl-CoA + AMP + PPi  (endoplasmic reticulum)
   Genes: ACSL4 or ACSBG1 or ACSL3 or ACSBG2 or SLC27A2 or ACSL1 or ACSL6 or ACSL5 or MEIKIN Closed in the default model.

13. MAR02956, EC 6.2.1.3
   9-heptadecenoyl-CoA + AMP + PPi => 9-heptadecylenic acid + ATP + CoA  (endoplasmic reticulum)
   Genes: ACSL4 or ACSBG1 or ACSL3 or ACSBG2 or SLC27A2 or ACSL1 or ACSL6 or ACSL5 or MEIKIN Closed in the default model.

14. MAR02957, EC 6.2.1.3
   AMP + PPi + stearoyl-CoA => ATP + CoA + stearate  (endoplasmic reticulum)
   Genes: ACSL4 or ACSBG1 or ACOT2 or ACSL3 or ACSBG2 or SLC27A2 or ACSL1 or ACSL6 or ACOT4 or ACSL5 or MEIKIN
   Evidence: PMID 8584017 Closed in the default model.

15. MAR02959, EC 6.2.1.3
   ATP + CoA + oleate => AMP + oleoyl-CoA + PPi  (endoplasmic reticulum)
   Genes: ACSL4 or ACSBG1 or ACSL3 or ACSBG2 or SLC27A2 or ACSL1 or ACSL6 or ACSL5 or MEIKIN
   Evidence: PMID 8584017 Closed in the default model.

16. MAR02961, EC 6.2.1.3
   (9E)-octadecenoyl-CoA + AMP + PPi => ATP + CoA + elaidate  (endoplasmic reticulum)
   Genes: ACSL4 or ACSBG1 or ACSL3 or ACSBG2 or SLC27A2 or ACSL1 or ACSL6 or ACSL5 or MEIKIN Closed in the default model.

17. MAR02962, EC 6.2.1.3
   (13Z)-octadecenoic acid + ATP + CoA => (13Z)-octadecenoyl-CoA + AMP + PPi  (endoplasmic reticulum)
   Genes: ACSL4 or ACSBG1 or ACSL3 or ACSBG2 or SLC27A2 or ACSL1 or ACSL6 or ACSL5 or MEIKIN Closed in the default model.

18. MAR02963, EC 6.2.1.3
   AMP + cis-vaccenoyl-CoA + PPi => ATP + cis-vaccenic acid + CoA  (endoplasmic reticulum)
   Genes: ACSL4 or ACSBG1 or ACSL3 or ACSBG2 or SLC27A2 or ACSL1 or ACSL6 or ACSL5 or MEIKIN Closed in the default model.

19. MAR02964, EC 6.2.1.3
   (6Z,9Z)-octadecadienoic acid + ATP + CoA => (6Z,9Z)-octadecadienoyl-CoA + AMP + PPi  (endoplasmic reticulum)
   Genes: ACSL4 or ACSBG1 or ACSL3 or ACSBG2 or SLC27A2 or ACSL1 or ACSL6 or ACSL5 or MEIKIN Closed in the default model.

20. MAR02965, EC 6.2.1.3
   AMP + nonadecanoyl-CoA + PPi => ATP + CoA + nonadecylic acid  (endoplasmic reticulum)
   Genes: ACSL4 or ACSBG1 or ACSL3 or ACSBG2 or SLC27A2 or ACSL1 or ACSL6 or ACSL5 or MEIKIN Closed in the default model.

21. MAR02966, EC 6.2.1.3
   AMP + eicosanoyl-CoA + PPi => ATP + CoA + eicosanoate  (endoplasmic reticulum)
   Genes: ACSL4 or ACSBG1 or ACSL3 or ACSBG2 or SLC27A2 or ACSL1 or ACSL6 or ACSL5 or MEIKIN Closed in the default model.

22. MAR02967, EC 6.2.1.3
   (11Z)-eicosenoyl-CoA + AMP + PPi => ATP + cis-gondoic acid + CoA  (endoplasmic reticulum)
   Genes: ACSL4 or ACSBG1 or ACSL3 or ACSBG2 or SLC27A2 or ACSL1 or ACSL6 or ACSL5 or MEIKIN Closed in the default model.

23. MAR02968, EC 6.2.1.3
   (13Z)-eicosenoic acid + ATP + CoA => (13Z)-eicosenoyl-CoA + AMP + PPi  (endoplasmic reticulum)
   Genes: ACSL4 or ACSBG1 or ACSL3 or ACSBG2 or SLC27A2 or ACSL1 or ACSL6 or ACSL5 or MEIKIN Closed in the default model.

24. MAR02969, EC 6.2.1.3
   9-eicosenoic acid + ATP + CoA => 9-eicosenoyl-CoA + AMP + PPi  (endoplasmic reticulum)
   Genes: ACSL4 or ACSBG1 or ACSL3 or ACSBG2 or SLC27A2 or ACSL1 or ACSL6 or ACSL5 or MEIKIN Closed in the default model.

25. MAR02970, EC 6.2.1.3
   (8Z,11Z)-eicosadienoyl-CoA + AMP + PPi => 8,11-eicosadienoic acid + ATP + CoA  (endoplasmic reticulum)
   Genes: ACSL4 or ACSBG1 or ACSL3 or ACSBG2 or SLC27A2 or ACSL1 or ACSL6 or ACSL5 or MEIKIN Closed in the default model.

26. MAR02971, EC 6.2.1.3
   (5Z,8Z,11Z)-eicosatrienoyl-CoA + AMP + PPi => ATP + CoA + mead acid  (endoplasmic reticulum)
   Genes: ACSL4 or ACSBG1 or ACSL3 or ACSBG2 or SLC27A2 or ACSL1 or ACSL6 or ACSL5 or MEIKIN Closed in the default model.

27. MAR02972, EC 6.2.1.3
   AMP + heneicosanoyl-CoA + PPi => ATP + CoA + henicosanoic acid  (endoplasmic reticulum)
   Genes: ACSL4 or ACSBG1 or ACSL3 or ACSBG2 or SLC27A2 or ACSL1 or ACSL6 or ACSL5 or MEIKIN Closed in the default model.

28. MAR02973, EC 6.2.1.3
   AMP + docosanoyl-CoA + PPi => ATP + behenic acid + CoA  (endoplasmic reticulum)
   Genes: ACSL4 or ACSBG1 or ACSL3 or ACSBG2 or SLC27A2 or ACSL1 or ACSL6 or ACSL5 or MEIKIN Closed in the default model.

29. MAR02974, EC 6.2.1.3
   (13Z)-docosenoyl-CoA + AMP + PPi => ATP + cis-erucic acid + CoA  (endoplasmic reticulum)
   Genes: ACSL4 or ACSBG1 or ACSL3 or ACSBG2 or SLC27A2 or ACSL1 or ACSL6 or ACSL5 or MEIKIN Closed in the default model.

30. MAR02975, EC 6.2.1.3
   (11Z)-docosenoyl-CoA + AMP + PPi => ATP + cis-cetoleic acid + CoA  (endoplasmic reticulum)
   Genes: ACSL4 or ACSBG1 or ACSL3 or ACSBG2 or SLC27A2 or ACSL1 or ACSL6 or ACSL5 or MEIKIN Closed in the default model.

31. MAR02976, EC 6.2.1.3
   AMP + PPi + tricosanoyl-CoA => ATP + CoA + tricosanoic acid  (endoplasmic reticulum)
   Genes: ACSL4 or ACSBG1 or ACSL3 or ACSBG2 or SLC27A2 or ACSL1 or ACSL6 or ACSL5 or MEIKIN Closed in the default model.

32. MAR02977, EC 6.2.1.3
   AMP + PPi + tetracosanoyl-CoA => ATP + CoA + lignocerate  (endoplasmic reticulum)
   Genes: ACSL4 or ACSBG1 or ACSL3 or ACSBG2 or SLC27A2 or ACSL1 or ACSL6 or ACSL5 or MEIKIN Closed in the default model.

33. MAR02978, EC 6.2.1.3
   (15Z)-tetracosenoyl-CoA + AMP + PPi => ATP + CoA + nervonic acid  (endoplasmic reticulum)
   Genes: ACSL4 or ACSBG1 or ACSL3 or ACSBG2 or SLC27A2 or ACSL1 or ACSL6 or ACSL5 or MEIKIN Closed in the default model.

34. MAR02979, EC 6.2.1.3
   AMP + hexacosanoyl-CoA + PPi => ATP + cerotic acid + CoA  (endoplasmic reticulum)
   Genes: ACSL4 or ACSBG1 or ACSL3 or ACSBG2 or SLC27A2 or ACSL1 or ACSL6 or ACSL5 or MEIKIN Closed in the default model.

35. MAR02980, EC 6.2.1.3
   AMP + hexacosenoyl-CoA + PPi => ATP + CoA + ximenic acid  (endoplasmic reticulum)
   Genes: ACSL4 or ACSBG1 or ACSL3 or ACSBG2 or SLC27A2 or ACSL1 or ACSL6 or ACSL5 or MEIKIN Closed in the default model.

36. MAR02981, EC 6.2.1.3
   AMP + linolenoyl-CoA + PPi => ATP + CoA + linolenate  (endoplasmic reticulum)
   Genes: ACSL4 or ACSBG1 or ACSL3 or ACSBG2 or SLC27A2 or ACSL1 or ACSL6 or ACSL5 or MEIKIN Closed in the default model.

37. MAR02982, EC 6.2.1.3
   (6Z,9Z,12Z,15Z)-octadecatetraenoyl-CoA + AMP + PPi => ATP + CoA + stearidonic acid  (endoplasmic reticulum)
   Genes: ACSL4 or ACSBG1 or ACSL3 or ACSBG2 or SLC27A2 or ACSL1 or ACSL6 or ACSL5 or MEIKIN Closed in the default model.

38. MAR02983, EC 6.2.1.3
   (8Z,11Z,14Z,17Z)-eicosatetraenoyl-CoA + AMP + PPi => ATP + CoA + omega-3-arachidonic acid  (endoplasmic reticulum)
   Genes: ACSL4 or ACSBG1 or ACSL3 or ACSBG2 or SLC27A2 or ACSL1 or ACSL6 or ACSL5 or MEIKIN Closed in the default model.

39. MAR02984, EC 6.2.1.3
   (5Z,8Z,11Z,14Z,17Z)-eicosapentaenoyl-CoA + AMP + PPi => ATP + CoA + EPA  (endoplasmic reticulum)
   Genes: ACSL4 or ACSBG1 or ACSL3 or ACSBG2 or SLC27A2 or ACSL1 or ACSL6 or ACSL5 or MEIKIN
   Evidence: PMID 10479480, 9784915, 10479480, 9784915 Closed in the default model.

40. MAR02985, EC 6.2.1.3
   (7Z,10Z,13Z,16Z,19Z)-docosapentaenoyl-CoA + AMP + PPi => ATP + CoA + DPA  (endoplasmic reticulum)
   Genes: ACSL4 or ACSBG1 or ACSL3 or ACSBG2 or SLC27A2 or ACSL1 or ACSL6 or ACSL5 or MEIKIN Closed in the default model.

41. MAR02986, EC 6.2.1.3
   (9Z,12Z,15Z,18Z,21Z)-TPA + ATP + CoA => (9Z,12Z,15Z,18Z,21Z)-tetracosapentaenoyl-CoA + AMP + PPi  (endoplasmic reticulum)
   Genes: ACSL4 or ACSBG1 or ACSL3 or ACSBG2 or SLC27A2 or ACSL1 or ACSL6 or ACSL5 or MEIKIN Closed in the default model.

42. MAR02987, EC 6.2.1.3
   (6Z,9Z,12Z,15Z,18Z,21Z)-THA + ATP + CoA => (6Z,9Z,12Z,15Z,18Z,21Z)-tetracosahexaenoyl-CoA + AMP + PPi  (endoplasmic reticulum)
   Genes: ACSL4 or ACSBG1 or ACSL3 or ACSBG2 or SLC27A2 or ACSL1 or ACSL6 or ACSL5 or MEIKIN
   Evidence: PMID 9784915, 9784915 Closed in the default model.

43. MAR02988, EC 6.2.1.3
   (4Z,7Z,10Z,13Z,16Z,19Z)-docosahexaenoyl-CoA + AMP + PPi => ATP + CoA + DHA  (endoplasmic reticulum)
   Genes: ACSL4 or ACSBG1 or ACSL3 or ACSBG2 or SLC27A2 or ACSL1 or ACSL6 or ACSL5 or MEIKIN Closed in the default model.

44. MAR02989, EC 6.2.1.3
   (11Z,14Z,17Z)-eicosatrienoic acid + ATP + CoA => (11Z,14Z,17Z)-eicosatrienoyl-CoA + AMP + PPi  (endoplasmic reticulum)
   Genes: ACSL4 or ACSBG1 or ACSL3 or ACSBG2 or SLC27A2 or ACSL1 or ACSL6 or ACSL5 or MEIKIN Closed in the default model.

45. MAR02990, EC 6.2.1.3
   13,16,19-docosatrienoic acid + ATP + CoA => 13,16,19-docosatrienoyl-CoA + AMP + PPi  (endoplasmic reticulum)
   Genes: ACSL4 or ACSBG1 or ACSL3 or ACSBG2 or SLC27A2 or ACSL1 or ACSL6 or ACSL5 or MEIKIN Closed in the default model.

46. MAR02991, EC 6.2.1.3
   AMP + linoleoyl-CoA + PPi <=> ATP + CoA + linoleate  (endoplasmic reticulum)
   Genes: ACSL4 or ACSBG1 or ACSL3 or ACSBG2 or SLC27A2 or ACSL1 or ACSL6 or ACSL5 or MEIKIN
   Evidence: PMID 8584017

47. MAR02992, EC 6.2.1.3
   AMP + gamma-linolenoyl-CoA + PPi => ATP + CoA + gamma-linolenate  (endoplasmic reticulum)
   Genes: ACSL4 or ACSBG1 or ACSL3 or ACSBG2 or SLC27A2 or ACSL1 or ACSL6 or ACSL5 or MEIKIN
   Evidence: PMID 8584017 Closed in the default model.

48. MAR02994, EC 6.2.1.3
   AMP + dihomo-gamma-linolenoyl-CoA + PPi <=> ATP + CoA + dihomo-gamma-linolenate  (endoplasmic reticulum)
   Genes: ACSL4 or ACSBG1 or ACSL3 or ACSBG2 or SLC27A2 or ACSL1 or ACSL6 or ACSL5 or MEIKIN

49. MAR02996, EC 6.2.1.3
   AMP + arachidonyl-CoA + PPi <=> arachidonate + ATP + CoA  (endoplasmic reticulum)
   Genes: ACSL4 or ACSBG1 or ACSL3 or ACSBG2 or SLC27A2 or ACSL1 or ACSL6 or ACSL5 or MEIKIN
   Evidence: PMID 8584017, 12525535, 11889465

50. MAR02998, EC 6.2.1.3
   (7Z,10Z,13Z,16Z)-docosatetraenoyl-CoA + AMP + PPi => adrenic acid + ATP + CoA  (endoplasmic reticulum)
   Genes: ACSL4 or ACSBG1 or ACSL3 or ACSBG2 or SLC27A2 or ACSL1 or ACSL6 or ACSL5 or MEIKIN Closed in the default model.

51. MAR02999, EC 6.2.1.3
   (9Z,12Z,15Z,18Z)-TTA + ATP + CoA => (9Z,12Z,15Z,18Z)-tetracosatetraenoyl-CoA + AMP + PPi  (endoplasmic reticulum)
   Genes: ACSL4 or ACSBG1 or ACSL3 or ACSBG2 or SLC27A2 or ACSL1 or ACSL6 or ACSL5 or MEIKIN Closed in the default model.

52. MAR03000, EC 6.2.1.3
   (6Z,9Z,12Z,15Z,18Z)-TPA + ATP + CoA => (6Z,9Z,12Z,15Z,18Z)-tetracosapentaenoyl-CoA + AMP + PPi  (endoplasmic reticulum)
   Genes: ACSL4 or ACSBG1 or ACSL3 or ACSBG2 or SLC27A2 or ACSL1 or ACSL6 or ACSL5 or MEIKIN
   Evidence: PMID 10479480, 9784915, 10479480, 9784915 Closed in the default model.

53. MAR03001, EC 6.2.1.3
   (4Z,7Z,10Z,13Z,16Z)-DPA + ATP + CoA => (4Z,7Z,10Z,13Z,16Z)-docosapentaenoyl-CoA + AMP + PPi  (endoplasmic reticulum)
   Genes: ACSL4 or ACSBG1 or ACSL3 or ACSBG2 or SLC27A2 or ACSL1 or ACSL6 or ACSL5 or MEIKIN Closed in the default model.

54. MAR03002, EC 6.2.1.3
   (11Z,14Z)-eicosadienoic acid + ATP + CoA => (11Z,14Z)-eicosadienoyl-CoA + AMP + PPi  (endoplasmic reticulum)
   Genes: ACSL4 or ACSBG1 or ACSL3 or ACSBG2 or SLC27A2 or ACSL1 or ACSL6 or ACSL5 or MEIKIN Closed in the default model.

55. MAR03003, EC 6.2.1.3
   (13Z,16Z)-docosadienoic acid + ATP + CoA => (13Z,16Z)-docosadienoyl-CoA + AMP + PPi  (endoplasmic reticulum)
   Genes: ACSL4 or ACSBG1 or ACSL3 or ACSBG2 or SLC27A2 or ACSL1 or ACSL6 or ACSL5 or MEIKIN Closed in the default model.

Genes: ACSL4, ACSBG1, ACSL3, ACSBG2, SLC27A2, ACSL1, ACSL6, ACSL5, MEIKIN, ACOT2, ACOT4